Drug metabolism in Clostridium glycolicum ATCC 14880
Subsystem of AGORA2 Clostridium glycolicum ATCC 14880, a genome-scale metabolic model of Clostridium glycolicum ATCC 14880, version 2.01. It holds 3 reactions and 3 genes.

1. Dihydrouracil Dehydrogenase (NADP) (5,6-dihydro-fluorouracil)
   5,6-Dihydro-5-fluorouracil + NADP+ ⇌ 5-Fluorouracil + H+ + NADPH  (cytosol)
   Genes: 1121315.3.3804_36.peg

2. Cytidine Deaminase (Gemcitabine)
   Gemcitabine + H2O + H+ → 2,2-Difluorodeoxyuridine + Ammonium  (cytosol)
   Genes: 1121315.3.846.peg

3. Cytosine Deaminase (5-Fluorocytosine)
   5-Fluorocytosine + H2O + H+ → 5-Fluorouracil + Ammonium  (cytosol)
   Genes: 1121315.3.3213.peg

Genes: 1121315.3.3804_36.peg, 1121315.3.846.peg, 1121315.3.3213.peg